SRR9222121.asm1 (Gibbons-Lab/2021_microbiome_course_data): Purine metabolism (De novo)
Organism: an organism or community that the file does not name
3 reactions and 4 genes.
The model file names no subsystems; reactions are grouped by the subsystem or pathway that their identifiers have in BiGG, VMH, KEGG or MetaCyc, so a group may be only a fragment of its pathway.

1. Phosphoribosylamine---glycine ligase (PPRGL), EC 6.3.4.13
   ATP + Glycine + 5-Phospho-beta-D-ribosylamine ⇌ ADP + N1-(5-Phospho-D-ribosyl)glycinamide + H+ + Phosphate  (cytosol)
   Genes: k141_1224_2

2. Phosphoribosylformylglycinamidine cyclo-ligase (PRFGCL), EC 6.3.3.1
   ATP + 2-(Formamido)-N1-(5-phospho-D-ribosyl)acetamidine → ADP + 5-amino-1-(5-phospho-D-ribosyl)imidazole + Phosphate + H+  (cytosol)
   Genes: k141_462_2

3. Phosphoribosylaminoimidazole carboxylase  ATP dependent (AIRC1)
   5-amino-1-(5-phospho-D-ribosyl)imidazole + ATP + CO2 + H2O → 5-amino-1-(5-phospho-D-ribosyl)imidazole-4-carboxylate + ADP + 2 H+ + Phosphate  (cytosol)
   Genes: k141_1216_10 and k141_1216_11